TCA cycle IV (2-oxoglutarate decarboxylase) in an organism or community that the file does not name
Subsystem of filtered-Reactions.tbl (DriesClose/Validation-PaRMMoSaHN), a genome-scale metabolic model of an organism or community that the file does not name. It holds 14 reactions and 3 genes.

1. (S)-malate hydro-lyase (fumarate-forming), EC 4.2.1.2
   L-Malate ⇌ H2O + Fumarate  (cytosol)
   Genes: KMAKEL_05965
   KEGG R01082; MetaNetX MNXR99705

2. fumarate reductase, EC 1.3.5.4
   Fumarate + Menaquinol 8 → Succinate + Menaquinone 8  (cytosol)
   Genes: KMAKEL_16890

3. fumarate reductase complex (i.e. FRD, involved in anaerobic respiration, repressed in aerobic respiration), EC 1.3.5.1
   Succinate + Ubiquinone-8 → Fumarate + Ubiquinol-8  (cytosol)
   Genes: KMAKEL_16890

4. fumarate reductase, EC 1.3.5.4
   Fumarate + 2-Demethylmenaquinol 8 → Succinate + 2-Demethylmenaquinone 8  (cytosol)
   Genes: KMAKEL_16890

5. Succinic dehydrogenase, EC 1.3.5.1
   Succinate + Ubiquinone-6 → Fumarate + Ubiquinol-6  (cytosol)
   Genes: KMAKEL_16890

6. succinate dehydrogenase (menaquinol 7:0 proton), EC 1.3.5.4
   Fumarate [cytosol] + mql7 [extracellular space] ⇌ Succinate [cytosol] + Menaquinone 7 [extracellular space]
   Genes: KMAKEL_16890

7. succinate dehydrogenase (methylmenaquinol 7: 0proton), EC 1.3.5.4
   Fumarate [cytosol] + methymenaquinol 7 [extracellular space] → Succinate [cytosol] + methylmenaquinone 7 [extracellular space]
   Genes: KMAKEL_16890

8. citrate hydroxymutase, EC 4.2.1.3, 4.2.1.4
   Citrate ⇌ Isocitrate  (cytosol)
   Genes: KMAKEL_11535
   KEGG R01324; MetaNetX MNXR95384

9. isocitrate hydro-lyase (cis-aconitate-forming), EC 4.2.1.3, 4.2.1.4
   Isocitrate ⇌ H2O + cis-Aconitate  (cytosol)
   Genes: KMAKEL_11535
   KEGG R01900; MetaNetX MNXR95387

10. citrate hydro-lyase (cis-aconitate-forming), EC 4.2.1.3, 4.2.1.4
   Citrate ⇌ H2O + cis-Aconitate  (cytosol)
   Genes: KMAKEL_11535
   KEGG R01325; MetaNetX MNXR95386

11. isocitrate hydro-lyase (cis-aconitate-forming), EC 4.2.1.3, 4.2.1.4
   D-threo-Isocitric acid ⇌ H2O + cis-Aconitate  (cytosol)
   Genes: KMAKEL_11535

12. isocitrate hydro-lyase (cis-aconitate-forming), EC 4.2.1.3, 4.2.1.4
   D-erythro-Isocitric acid ⇌ H2O + cis-Aconitate  (cytosol)
   Genes: KMAKEL_11535

13. citrate hydroxymutase, EC 4.2.1.3, 4.2.1.4
   Citrate ⇌ D-threo-Isocitric acid  (cytosol)
   Genes: KMAKEL_11535

14. citrate hydroxymutase, EC 4.2.1.3, 4.2.1.4
   Citrate ⇌ D-erythro-Isocitric acid  (cytosol)
   Genes: KMAKEL_11535